# ABC transporters - Cupriavidus necator NH9
KEGG pathway cuh02010
Organism: Cupriavidus necator NH9 (Prokaryotes > Bacteria > Betaproteobacteria > Cupriavidus)
The steps and any description are KEGG's general ones. This genome's genes are matched to them by orthology.
Class: Environmental Information Processing > Membrane transport

The ATP-binding cassette (ABC) transporters form one of the largest known protein families, and are widespread in bacteria, archaea, and eukaryotes. They couple ATP hydrolysis to active transport of a wide variety of substrates such as ions, sugars, lipids, sterols, peptides, proteins, and drugs. The structure of a prokaryotic ABC transporter usually consists of three components; typically two integral membrane proteins each having six transmembrane segments, two peripheral proteins that bind and hydrolyze ATP, and a periplasmic (or lipoprotein) substrate-binding protein. Many of the genes for the three components form operons as in fact observed in many bacterial and archaeal genomes. On the other hand, in a typical eukaryotic ABC transporter, the membrane spanning protein and the ATP-binding protein are fused, forming a multi-domain protein with the membrane-spanning domain (MSD) and the nucleotide-binding domain (NBD).

## Interactions and regulation (reference wiring, genes placed by orthology)
* Key: -> activation, -| inhibition, => induced expression, =| repressed expression, --- binding, -+- dissociation, ..> indirect effect, -/- lost interaction, ... state change.
* Sulfate/Thiosulfate is linked to the complex of BJN34_11370 [cysA] + BJN34_11375 [cysW] + BJN34_11380 [cysU] (relation type not given)
* Orthophosphate is linked to the complex of BJN34_13095 [pstB] + BJN34_13100 [pstA] + BJN34_13105 [pstC] + BJN34_13110 [pstS] (relation type not given)
* Tungstate is linked to the complex of BJN34_16485 [tupC] + BJN34_16480 [tupB] + BJN34_05420 [tupA] (relation type not given)
* Nitrate/Nitrite/Cyanate is linked to the complex of BJN34_02245 [nrtC] + BJN34_02250 [nrtB] + BJN34_02255 [nrtA] (relation type not given)
* Orthophosphoric monoester is linked to the complex of BJN34_09765 [phnC]/BJN34_28245 [phnC] + BJN34_09755 [phnE]/BJN34_09760 [phnE]/BJN34_28235 [phnE] + BJN34_09770 [phnD]/BJN34_28240 [phnD] (relation type not given)
* Lipopolysaccharide is linked to the complex of BJN34_21710 [wzt] + BJN34_21715 [wzm] (relation type not given)
* Taurine is linked to the complex of BJN34_26080 [tauB] + BJN34_26075 [tauC] + BJN34_26085 [tauA] (relation type not given)
* Alkanesulfonate is linked to the complex of BJN34_11395 [ssuB] group (BJN34_11395 [ssuB], BJN34_12150 [ssuB], BJN34_31815 [ssuB], BJN34_33600 [ssuB]) + BJN34_11400 [ssuC] group (BJN34_11400 [ssuC], BJN34_12145 [ssuC], BJN34_31810 [ssuC], BJN34_33590 [ssuC], BJN34_33595 [ssuC]) + BJN34_11410 [ssuA] group (BJN34_11410 [ssuA], BJN34_12155 [ssuA], BJN34_26090 [ssuA], BJN34_31820 [ssuA], BJN34_33585 [ssuA]) (relation type not given)
* L-Glutamate/L-Aspartate is linked to the complex of BJN34_02915 [gltL] + BJN34_02905 [gltJ] + BJN34_02910 [gltK] + BJN34_02900 [gltI]/BJN34_04340 [gltI] (relation type not given)
* Lipo-oligosaccharide is linked to the complex of BJN34_13950 [nodI] + BJN34_13955 [nodJ] (relation type not given)
* Fe3+ is linked to the complex of BJN34_04295 [afuC]/BJN34_20560 [afuC]/BJN34_32300 [afuC] + BJN34_04290 [afuB]/BJN34_20565 [afuB]/BJN34_32305 [afuB] + BJN34_04280 [afuA] group (BJN34_04280 [afuA], BJN34_19885 [afuA], BJN34_20570 [afuA], BJN34_32295 [afuA]) (relation type not given)
* Molybdate is linked to the complex of BJN34_03770 [modC] + BJN34_03775 [modB] + BJN34_03780 [modA]/BJN34_23220 [modA] (relation type not given)
* L-Cystine is linked to the complex of BJN34_04350 [tcyB] + BJN34_04345 [tcyA] (relation type not given)
* L-Amino acid is linked to the complex of glnQ + BJN34_11210 [aapM] + BJN34_11205 [aapQ] + BJN34_11200 [aapJ] (relation type not given)
* Lipoprotein is linked to the complex of BJN34_06190 [lolD] + BJN34_06185 [lolC_E_F] (relation type not given)
* Lipopolysaccharide is linked to the complex of BJN34_02390 [lptB] + BJN34_15995 [lptG] + BJN34_15990 [lptF] (relation type not given)
* Maltose/Maltodextrin is linked to BJN34_01210 [msmX] (relation type not given)
* Betaine/Choline/L-Proline is linked to the complex of BJN34_05005 [opuA] + BJN34_04990 [opuBD]/BJN34_05000 [opuBD] + BJN34_04995 [opuC]/BJN34_08075 [opuC] (relation type not given)
* Galactose oligosaccharide/Cyclomaltodextrin/Maltodextrin is linked to BJN34_01210 [msmX] (relation type not given)
* L-Valine/L-Leucine/L-Isoleucine is linked to the complex of livF group (livF, BJN34_01180 [livF], BJN34_01730 [livF], BJN34_07230 [livF], BJN34_07695 [livF], BJN34_11505 [livF], BJN34_16170 [livF], BJN34_19485 [livF], BJN34_19530 [livF], BJN34_24200 [livF], BJN34_29455 [livF], BJN34_36230 [livF], BJN34_37410 [livF]) + livG group (livG, BJN34_19490 [livG], BJN34_01185 [livG], BJN34_01710 [livG], BJN34_07225 [livG], BJN34_07690 [livG], BJN34_11510 [livG], BJN34_14055 [livG], BJN34_16175 [livG], BJN34_19535 [livG], BJN34_24195 [livG], BJN34_29450 [livG], BJN34_36235 [livG]) + BJN34_01190 [livM] group (BJN34_01190 [livM], BJN34_01720 [livM], BJN34_07220 [livM], BJN34_07685 [livM], BJN34_11495 [livM], BJN34_14060 [livM], BJN34_16180 [livM], BJN34_19515 [livM], BJN34_24210 [livM], BJN34_29465 [livM], BJN34_32555 [livM], BJN34_36220 [livM]) + BJN34_01195 [livH] group (BJN34_01195 [livH], BJN34_01715 [livH], BJN34_07215 [livH], BJN34_07680 [livH], BJN34_11500 [livH], BJN34_14065 [livH], BJN34_16185 [livH], BJN34_19495 [livH], BJN34_19520 [livH], BJN34_24205 [livH], BJN34_29460 [livH], BJN34_32550 [livH], BJN34_36225 [livH]) + BJN34_01200 [livK] group (BJN34_01200 [livK], BJN34_01725 [livK], BJN34_03475 [livK], BJN34_05540 [livK], BJN34_07210 [livK], BJN34_07675 [livK], BJN34_11515 [livK], BJN34_14070 [livK], BJN34_16050 [livK], BJN34_16190 [livK], BJN34_19375 [livK], BJN34_19500 [livK], BJN34_19525 [livK], BJN34_24125 [livK], BJN34_24185 [livK], BJN34_25985 [livK], BJN34_29445 [livK], BJN34_31680 [livK], BJN34_32570 [livK], BJN34_36215 [livK]) (relation type not given)
* Melibiose/Raffinose/Isomaltotriose is linked to BJN34_01210 [msmX] (relation type not given)
* Mannitol/D-Sorbitol is linked to BJN34_01210 [msmX] (relation type not given)
* D-Methionine is linked to the complex of BJN34_04580 [metN] + BJN34_04585 [metI] + BJN34_04590 [metQ] group (BJN34_04590 [metQ], BJN34_10805 [metQ], BJN34_27120 [metQ], BJN34_33630 [metQ]) (relation type not given)
* Urea is linked to the complex of BJN34_05720 [urtE] + BJN34_05715 [urtD] + BJN34_05710 [urtC] + BJN34_05705 [urtB] + BJN34_05700 [urtA]/BJN34_23275 [urtA] (relation type not given)
* Sucrose/Maltose/alpha,alpha-Trehalose is linked to BJN34_01210 [msmX] (relation type not given)
* Glutathione is linked to the complex of BJN34_10690 [gsiA] + BJN34_10675 [gsiD] + BJN34_10680 [gsiC] + BJN34_10685 [gsiB] (relation type not given)
* Cellobiose is linked to BJN34_01210 [msmX] (relation type not given)
* alpha-1,5-L-Arabinobiose/alpha-1,5-L-Arabinotriose/alpha-1,5-L-Arabinotetraose is linked to BJN34_01210 [msmX] (relation type not given)
* Chitobiose is linked to BJN34_01210 [msmX] (relation type not given)
* Phospholipid is linked to the complex of BJN34_00580 [mlaF]/BJN34_18360 [mlaF] + BJN34_00585 [mlaE]/BJN34_18355 [mlaE] + BJN34_18340 [mlaC]/BJN34_33375 [mlaC] + BJN34_00575 [mlaD]/BJN34_18350 [mlaD] + BJN34_18335 [mlaB] (relation type not given)
* D-Glucose/D-Mannose is linked to BJN34_01210 [msmX] (relation type not given)
* Adenosine/Inosine/Uridine is linked to the complex of BJN34_02535 [bmpA]/BJN34_04965 [bmpA] + BJN34_04970 [nupC] + BJN34_04980 [nupA] + BJN34_04975 [nupB] (relation type not given)
* AI-2/D-Ribose/D-Xylose is linked to the complex of BJN34_29355 [rbsA]/BJN34_35235 [rbsA] + BJN34_29360 [rbsC]/BJN34_35240 [rbsC] + BJN34_27290 [rbsB]/BJN34_29365 [rbsB]/BJN34_35250 [rbsB] (relation type not given)
* sn-Glycerol 3-phosphate is linked to the complex of BJN34_11860 [ugpC] + BJN34_11865 [ugpE] + BJN34_11870 [ugpA] + BJN34_11875 [ugpB] (relation type not given)
* Glycerol is linked to the complex of BJN34_13425 [glpS] + BJN34_13410 [glpQ] + BJN34_13415 [glpP] + BJN34_13400 [glpV] + BJN34_13420 [glpT] (relation type not given)

## Genes
* BJN34_11420: ABC transporter permease [K23163]
* BJN34_11380: sulfate ABC transporter permease subunit CysT [K02046]
* BJN34_11375: sulfate ABC transporter permease subunit CysW [K02047]
* BJN34_11370: sulfate ABC transporter ATP-binding protein [K02045; EC 7.3.2.3]
* BJN34_05420: tungsten ABC transporter substrate-binding protein [K05772]
* BJN34_16480: ABC transporter permease [K05773]
* BJN34_16485: ABC transporter ATP-binding protein [K06857; EC 7.3.2.6]
* BJN34_02255: nitrate transporter [K15576]
* BJN34_02250: nitrate ABC transporter, permease protein [K15577]
* BJN34_02245: nitrate ABC transporter ATP-binding protein [K15578; EC 7.3.2.4]
* BJN34_26085: taurine ABC transporter substrate-binding protein [K15551]
* BJN34_26075: taurine ABC transporter permease [K15552]
* BJN34_26080: nitrate ABC transporter ATP-binding protein [K10831; EC 7.6.2.7]
* BJN34_11410: sulfonate ABC transporter substrate-binding protein [K15553]
* BJN34_12155: ABC transporter substrate-binding protein [K15553]
* BJN34_26090: sulfonate ABC transporter substrate-binding protein [K15553]
* BJN34_31820: nitrate ABC transporter substrate-binding protein [K15553]
* BJN34_33585: nitrate ABC transporter substrate-binding protein [K15553]
* BJN34_11400: ABC transporter permease [K15554]
* BJN34_12145: ABC transporter permease [K15554]
* BJN34_31810: ABC transporter permease [K15554]
* BJN34_33590: sulfonate ABC transporter [K15554]
* BJN34_33595: taurine ABC transporter permease [K15554]
* BJN34_11395: aliphatic sulfonate ABC transporter ATP-binding protein [K15555; EC 7.6.2.14]
* BJN34_12150: mannosyltransferase [K15555; EC 7.6.2.14]
* BJN34_31815: ABC transporter ATP-binding protein [K15555; EC 7.6.2.14]
* BJN34_33600: sulfonate ABC transporter ATP-binding protein [K15555; EC 7.6.2.14]
* BJN34_03780: molybdate ABC transporter substrate-binding protein [K02020]
* BJN34_23220: molybdenum ABC transporter substrate-binding protein [K02020]
* BJN34_03775: molybdenum ABC transporter permease subunit [K02018]
* BJN34_03770: ABC transporter ATP-binding protein [K02017; EC 7.3.2.5]
* BJN34_04280: Fe(3+) ABC transporter substrate-binding protein [K02012]
* BJN34_19885: iron ABC transporter substrate-binding protein [K02012]
* BJN34_20570: putative 2-aminoethylphosphonate ABC transporter substrate-binding protein [K02012]
* BJN34_32295: putative 2-aminoethylphosphonate ABC transporter substrate-binding protein [K02012]
* BJN34_04290: iron ABC transporter permease [K02011]
* BJN34_20565: phosphonate ABC transporter permease [K02011]
* BJN34_32305: phosphonate ABC transporter permease [K02011]
* BJN34_04295: ABC transporter ATP-binding protein [K02010; EC 7.2.2.7]
* BJN34_20560: sulfate ABC transporter ATP-binding protein [K02010; EC 7.2.2.7]
* BJN34_32300: ABC transporter ATP-binding protein [K02010; EC 7.2.2.7]
* BJN34_04995: glycine/betaine ABC transporter substrate-binding protein [K05845]
* BJN34_08075: ABC transporter permease [K05845]
* BJN34_04990: glycine/betaine ABC transporter permease [K05846]
* BJN34_05000: choline ABC transporter permease [K05846]
* BJN34_05005: glycine/betaine ABC transporter ATP-binding protein [K05847; EC 7.6.2.9]
* BJN34_01210: ABC transporter [K10112; EC 7.5.2.-]
* BJN34_18340: hypothetical protein [K07323]
* BJN34_33375: ABC transporter [K07323]
* BJN34_00575: ABC transporter permease [K02067]
* BJN34_18350: outer membrane lipid asymmetry maintenance protein MlaD [K02067]
* BJN34_00585: ABC transporter permease [K02066]
* BJN34_18355: ABC transporter permease [K02066]
* BJN34_18335: toluene tolerance protein [K07122]
* BJN34_00580: ABC transporter ATP-binding protein [K02065]
* BJN34_18360: ABC transporter ATP-binding protein [K02065]
* BJN34_02535: BMP family ABC transporter substrate-binding protein [K07335]
* BJN34_04965: BMP family ABC transporter substrate-binding protein [K07335]
* BJN34_04975: sugar ABC transporter permease [K23535]
* BJN34_04970: ABC transporter permease [K23536]
* BJN34_04980: ABC transporter [K23537]
* BJN34_27290: ABC transporter substrate-binding protein [K10439]
* BJN34_29365: ABC transporter [K10439]
* BJN34_35250: sugar ABC transporter substrate-binding protein [K10439]
* BJN34_29360: ribose ABC transporter permease [K10440]
* BJN34_35240: ABC transporter permease [K10440]
* BJN34_29355: sugar ABC transporter ATP-binding protein [K10441; EC 7.5.2.7]
* BJN34_35235: sugar ABC transporter ATP-binding protein [K10441; EC 7.5.2.7]
* BJN34_13400: ABC transporter substrate-binding protein [K17321]
* BJN34_13415: ABC transporter permease [K17322]
* BJN34_13410: sugar ABC transporter permease [K17323]
* BJN34_13425: ABC transporter [K17324]
* BJN34_13420: ABC transporter ATP-binding protein [K17325]
* BJN34_11875: sn-glycerol-3-phosphate ABC transporter substrate-binding protein [K05813]
* BJN34_11870: glycerol-3-phosphate transporter permease [K05814]
* BJN34_11865: glycerol-3-phosphate transporter [K05815]
* BJN34_11860: sn-glycerol-3-phosphate ABC transporter ATP-binding protein UgpC [K05816; EC 7.6.2.10]
* BJN34_13110: phosphate ABC transporter substrate-binding protein PstS [K02040]
* BJN34_13105: phosphate ABC transporter permease subunit PstC [K02037]
* BJN34_13100: phosphate ABC transporter, permease protein PstA [K02038]
* BJN34_13095: phosphate ABC transporter ATP-binding protein [K02036; EC 7.3.2.1]
* BJN34_09770: putative selenate ABC transporter substrate-binding protein [K02044]
* BJN34_28240: phosphonate ABC transporter substrate-binding protein [K02044]
* BJN34_09755: phosphonate ABC transporter, permease protein PhnE [K02042]
* BJN34_09760: ABC transporter permease [K02042]
* BJN34_28235: phosphonate ABC transporter, permease protein PhnE [K02042]
* BJN34_09765: phosphonate ABC transporter [K02041; EC 7.3.2.2]
* BJN34_28245: phosphonate ABC transporter ATP-binding protein [K02041; EC 7.3.2.2]
* BJN34_02900: amino acid ABC transporter substrate-binding protein [K10001]
* BJN34_04340: amino acid ABC transporter substrate-binding protein [K10001]
* BJN34_02910: amino acid ABC transporter permease [K10002]
* BJN34_02905: amino acid ABC transporter permease [K10003]
* BJN34_02915: amino acid ABC transporter ATP-binding protein [K10004; EC 7.4.2.1]
* BJN34_11200: amino acid ABC transporter substrate-binding protein [K09969]
* BJN34_11205: amino acid ABC transporter permease [K09970]
* BJN34_11210: amino acid ABC transporter permease [K09971]
* glnQ (BJN34_11215): glutamine ABC transporter ATP-binding protein [K09972; EC 7.4.2.1]
* BJN34_04345: cystine ABC transporter substrate-binding protein [K02424]
* BJN34_04350: ABC transporter permease [K10009]
* BJN34_01200: amino acid ABC transporter substrate-binding protein [K01999]
* BJN34_01725: ABC transporter permease [K01999]
* BJN34_03475: branched-chain amino acid ABC transporter substrate-binding protein [K01999]
* BJN34_05540: branched-chain amino acid ABC transporter substrate-binding protein [K01999]
* BJN34_07210: ABC transporter permease [K01999]
* BJN34_07675: branched-chain amino acid ABC transporter substrate-binding protein [K01999]
* BJN34_11515: ABC transporter permease [K01999]
* BJN34_14070: leucine ABC transporter subunit substrate-binding protein LivK [K01999]
* BJN34_16050: branched-chain amino acid ABC transporter substrate-binding protein [K01999]
* BJN34_16190: branched chain amino acid ABC transporter substrate-binding protein [K01999]
* BJN34_19375: branched chain amino acid ABC transporter substrate-binding protein [K01999]
* BJN34_19500: branched-chain amino acid ABC transporter substrate-binding protein [K01999]
* BJN34_19525: ABC transporter permease [K01999]
* BJN34_24125: ABC transporter permease [K01999]
* BJN34_24185: ABC transporter permease [K01999]
* BJN34_25985: ABC transporter permease [K01999]
* BJN34_29445: ABC transporter permease [K01999]
* BJN34_31680: ABC transporter permease [K01999]
* BJN34_32570: ethanolamine utilization protein EutJ [K01999]
* BJN34_36215: ABC transporter permease [K01999]
* BJN34_01195: branched-chain amino acid ABC transporter permease [K01997]
* BJN34_01715: branched-chain amino acid ABC transporter permease [K01997]
* BJN34_07215: branched-chain amino acid ABC transporter permease [K01997]
* BJN34_07680: branched-chain amino acid ABC transporter permease [K01997]
* BJN34_11500: branched-chain amino acid ABC transporter permease [K01997]
* BJN34_14065: branched-chain amino acid ABC transporter permease LivH [K01997]
* BJN34_16185: branched-chain amino acid ABC transporter permease [K01997]
* BJN34_19495: branched-chain amino acid ABC transporter permease [K01997]
* BJN34_19520: branched-chain amino acid ABC transporter permease [K01997]
* BJN34_24205: branched-chain amino acid ABC transporter permease [K01997]
* BJN34_29460: branched-chain amino acid ABC transporter permease [K01997]
* BJN34_32550: branched-chain amino acid ABC transporter permease [K01997]
* BJN34_36225: branched-chain amino acid ABC transporter permease [K01997]
* BJN34_01190: branched-chain amino acid ABC transporter permease [K01998]
* BJN34_01720: branched-chain amino acid ABC transporter permease [K01998]
* BJN34_07220: branched-chain amino acid ABC transporter permease [K01998]
* BJN34_07685: branched-chain amino acid ABC transporter permease [K01998]
* BJN34_11495: branched-chain amino acid ABC transporter permease [K01998]
* BJN34_14060: high-affinity branched-chain amino acid ABC transporter permease LivM [K01998]
* BJN34_16180: ABC transporter ATP-binding protein [K01998]
* BJN34_19490: metal-dependent hydrolase [K01995]
* BJN34_19515: branched-chain amino acid ABC transporter permease [K01998]
* BJN34_24210: branched-chain amino acid ABC transporter permease [K01998]
* BJN34_29465: branched-chain amino acid ABC transporter permease [K01998]
* BJN34_32555: branched-chain amino acid ABC transporter permease [K01998]
* BJN34_36220: branched-chain amino acid ABC transporter permease [K01998]
* BJN34_01185: ABC transporter ATP-binding protein [K01995]
* BJN34_01710: ABC transporter ATP-binding protein [K01995]
* BJN34_07225: ABC transporter ATP-binding protein [K01995]
* BJN34_07690: ABC transporter ATP-binding protein [K01995]
* BJN34_11510: ABC transporter ATP-binding protein [K01995]
* BJN34_14055: high-affinity branched-chain amino acid ABC transporter ATP-binding protein LivG [K01995]
* BJN34_16175: ABC transporter ATP-binding protein [K01995]
* BJN34_19535: ABC transporter ATP-binding protein [K01995]
* BJN34_24195: ABC transporter ATP-binding protein [K01995]
* BJN34_29450: ABC transporter ATP-binding protein [K01995]
* livG (BJN34_32560): high-affinity branched-chain amino acid ABC transporter ATP-binding protein LivG [K01995]
* BJN34_36235: ABC transporter ATP-binding protein [K01995]
* BJN34_01180: ABC transporter ATP-binding protein [K01996]
* BJN34_01730: ABC transporter ATP-binding protein [K01996]
* BJN34_07230: ABC transporter ATP-binding protein [K01996]
* BJN34_07695: ABC transporter ATP-binding protein [K01996]
* BJN34_11505: ABC transporter ATP-binding protein [K01996]
* livF (BJN34_14050): branched-chain amino acid ABC transporter ATP-binding protein [K01996]
* BJN34_16170: ABC transporter ATP-binding protein [K01996]
* BJN34_19485: ABC transporter ATP-binding protein [K01996]
* BJN34_19530: ABC transporter ATP-binding protein [K01996]
* BJN34_24200: ABC transporter ATP-binding protein [K01996]
* BJN34_29455: ABC transporter ATP-binding protein [K01996]
* livF (BJN34_32565): branched-chain amino acid ABC transporter ATP-binding protein [K01996]
* BJN34_36230: ABC transporter ATP-binding protein [K01996]
* BJN34_37410: ABC transporter ATP-binding protein [K01996]
* BJN34_04590: metal ABC transporter substrate-binding protein [K02073]
* BJN34_10805: metal ABC transporter substrate-binding protein [K02073]
* BJN34_27120: metal ABC transporter substrate-binding protein [K02073]
* BJN34_33630: hypothetical protein [K02073]
* BJN34_04585: DL-methionine transporter permease subunit [K02072]
* BJN34_04580: phosphate ABC transporter ATP-binding protein [K02071]
* BJN34_05700: urea ABC transporter substrate-binding protein [K11959]
* BJN34_23275: ABC transporter substrate-binding protein [K11959]
* BJN34_05705: urea ABC transporter permease subunit UrtB [K11960]
* BJN34_05710: urea ABC transporter permease subunit UrtC [K11961]
* BJN34_05715: urea ABC transporter ATP-binding protein UrtD [K11962]
* BJN34_05720: urea ABC transporter ATP-binding subunit UrtE [K11963]
* BJN34_10685: glutathione ABC transporter substrate-binding protein GsiB [K13889]
* BJN34_10680: glutathione ABC transporter permease GsiC [K13890]
* BJN34_10675: glutathione ABC transporter permease GsiD [K13891]
* BJN34_10690: glutathione ABC transporter ATP-binding protein GsiA [K13892]
* BJN34_12310: ABC transporter substrate-binding protein [K13893]
* BJN34_12305: microcin ABC transporter permease [K13894]
* BJN34_12300: peptide ABC transporter permease [K13895]
* BJN34_12295: microcin ABC transporter ATP-binding protein [K13896]
* BJN34_21715: ABC transporter permease [K09690]
* BJN34_21710: ABC transporter ATP-binding protein [K09691; EC 7.5.2.14]
* BJN34_13955: nodulation protein NodJ [K09694]
* BJN34_13950: nodulation factor ABC transporter ATP-binding protein NodI [K09695]
* BJN34_06185: cell division protein FtsX [K09808]
* BJN34_06190: lipoprotein releasing system, ATP-binding protein [K09810; EC 7.6.2.-]
* BJN34_15990: LPS export ABC transporter permease LptF [K07091]
* BJN34_15995: LPS export ABC transporter permease LptG [K11720]
* BJN34_02390: LPS export ABC transporter ATP-binding protein [K06861; EC 7.5.2.5]
* BJN34_04810: lipid A export permease/ATP-binding protein MsbA [K11085; EC 7.5.2.6]
* BJN34_14445: peptidase C39 [K11004]
* BJN34_02885: metal ABC transporter permease [K24821]
* BJN34_14255: multidrug ABC transporter ATP-binding protein [K18893]
* BJN34_21725: type I secretion system permease/ATPase [K12536]
* BJN34_02735: ABC transporter ATP-binding protein [K02471]
* BJN34_11055: ABC transporter ATP-binding protein [K02471]
